HS (PaulineGHG/aucomana): genome-scale metabolic model of an organism or community that the file does not name
File HS.sbml in the GitHub repository PaulineGHG/aucomana.

The model has 2302 reactions, 2575 metabolites and 1691 genes. Metabolites by compartment: cytosol 2471, extracellular 104.

Subsystems (reactions, genes):
- Reactions with no subsystem: 850, 863
- oleate beta-oxidation: 34, 19
- palmitate biosynthesis II (type II fatty acid synthase): 29, 8
- tRNA charging: 21, 27
- streptorubin B biosynthesis: 19, 6
- mycolate biosynthesis: 18, 8
- purine nucleobases degradation II (anaerobic): 16, 31
- mixed acid fermentation: 16, 54
- heterolactic fermentation: 15, 38
- oleate biosynthesis IV (anaerobic): 14, 6
- gluconeogenesis I: 13, 25
- superpathway of pyrimidine deoxyribonucleotides de novo biosynthesis (E. coli): 13, 15
- Bifidobacterium shunt: 12, 27
- peptidoglycan recycling I: 12, 16
- glycolysis I (from glucose 6-phosphate): 12, 22
- tetradecanoate biosynthesis (mitochondria): 12, 2
- Calvin-Benson-Bassham cycle: 11, 17
- formaldehyde assimilation III (dihydroxyacetone cycle): 11, 20
- glycolysis III (from glucose): 11, 22
- glycolysis II (from fructose 6-phosphate): 11, 21
- methylaspartate cycle: 11, 28
- 8-amino-7-oxononanoate biosynthesis I: 11, 10
- TCA cycle I (prokaryotic): 10, 28
- gluconeogenesis II (Methanobacterium thermoautotrophicum): 10, 19
- tRNA processing: 10, 7
- (S)-lactate fermentation to propanoate, acetate and hydrogen: 10, 35
- reductive TCA cycle I: 10, 21
- L-histidine biosynthesis: 10, 8
- folate transformations I: 9, 11
- Rubisco shunt: 9, 16
- methylerythritol phosphate pathway II: 9, 9
- methylerythritol phosphate pathway I: 9, 9
- TCA cycle III (animals): 9, 27
- gluconeogenesis III: 9, 22
- folate transformations II: 9, 13
- TCA cycle IV (2-oxoglutarate decarboxylase): 9, 25
- L-lysine biosynthesis I: 9, 15
- pyrimidine deoxyribonucleotides de novo biosynthesis I: 9, 14
- phenylacetate degradation I (aerobic): 9, 14
- lipid IVA biosynthesis (P. gingivalis): 9, 6
- 4-hydroxyphenylacetate degradation: 8, 11
- formaldehyde assimilation II (assimilatory RuMP Cycle): 8, 15
- TCA cycle II (plants and fungi): 8, 27
- glycolysis IV (plant cytosol): 8, 16
- formaldehyde assimilation I (serine pathway): 8, 15
- octanoyl-[acyl-carrier protein] biosynthesis (mitochondria, yeast): 8, 5
- N10-formyl-tetrahydrofolate biosynthesis: 8, 12
- 3-hydroxypropanoate/4-hydroxybutanate cycle: 8, 19
- L-arginine biosynthesis II (acetyl cycle): 8, 12
- L-arginine biosynthesis III (via N-acetyl-L-citrulline): 8, 11
- TCA cycle VI (Helicobacter): 8, 16
- TCA cycle V (2-oxoglutarate synthase): 8, 25
- partial TCA cycle (obligate autotrophs): 8, 20
- reductive TCA cycle II: 8, 19
- glycogen degradation I: 8, 13
- pyrimidine deoxyribonucleotides de novo biosynthesis III: 8, 12
- UDP-N-acetylmuramoyl-pentapeptide biosynthesis I (meso-diaminopimelate containing): 8, 9
- enterobactin biosynthesis: 8, 7
- flavin biosynthesis I (bacteria and plants): 8, 6
- palmitoleate biosynthesis I (from (5Z)-dodec-5-enoate): 8, 6
- anaerobic energy metabolism (invertebrates, mitochondrial): 7, 14
- ubiquinol-8 biosynthesis (prokaryotic): 7, 8
- ethylene biosynthesis V (engineered): 7, 12
- Entner-Doudoroff pathway I: 7, 13
- superpathway of glucose and xylose degradation: 7, 14
- glycolysis V (Pyrococcus): 7, 13
- UDP-N-acetylmuramoyl-pentapeptide biosynthesis II (lysine-containing): 7, 8
- superpathway of fermentation (Chlamydomonas reinhardtii): 7, 33
- L-isoleucine biosynthesis I (from threonine): 7, 14
- TCA cycle VII (acetate-producers): 7, 19
- fatty acid beta-oxidation I: 7, 15
- (aminomethyl)phosphonate degradation: 7, 12
- C4 photosynthetic carbon assimilation cycle, PEPCK type: 7, 11
- UMP biosynthesis II: 7, 22
- pyrimidine deoxyribonucleotides de novo biosynthesis II: 7, 10
- flavin biosynthesis III (fungi): 7, 6
- pyridoxal 5'-phosphate biosynthesis I: 7, 8
- L-citrulline biosynthesis: 7, 20
- adenosine nucleotides degradation I: 7, 16
- L-ascorbate degradation II (bacterial, aerobic): 7, 9
- pyridine nucleotide cycling (plants): 7, 10
- tRNA-uridine 2-thiolation and selenation (bacteria): 7, 9
- lipid A-core biosynthesis (E. coli K-12): 7, 7
- C4 photosynthetic carbon assimilation cycle, NAD-ME type: 6, 14
- L-leucine biosynthesis: 6, 6
- 2-carboxy-1,4-naphthoquinol biosynthesis: 6, 6
- TCA cycle VIII (Chlamydia): 6, 26
- Entner-Doudoroff pathway III (semi-phosphorylative): 6, 11
- glycerol degradation to butanol: 6, 11
- pyridoxal 5'-phosphate salvage II (plants): 6, 4
- (5Z)-dodecenoate biosynthesis I: 6, 7
- L-glutamate degradation V (via hydroxyglutarate): 6, 13
- pyruvate fermentation to hexanol (engineered): 6, 10
- glyoxylate cycle: 6, 13
- purine ribonucleosides degradation: 6, 4
- inosine-5'-phosphate biosynthesis I: 6, 5
- L-tryptophan biosynthesis: 6, 6
- L-arginine biosynthesis IV (archaebacteria): 6, 10
- L-lysine biosynthesis III: 6, 9
- L-lysine biosynthesis II: 6, 10
- L-lysine biosynthesis VI: 6, 10
- pyrimidine deoxyribonucleotides de novo biosynthesis IV: 6, 13
- pyrimidine deoxyribonucleotides biosynthesis from CTP: 6, 13
- L-methionine biosynthesis II (plants): 6, 7
- UDP-N-acetylmuramoyl-pentapeptide biosynthesis III (meso-diaminopimelate containing): 6, 7
- thiazole component of thiamine diphosphate biosynthesis I: 6, 7
- stachyose degradation: 6, 7
- ppGpp biosynthesis: 6, 4
- starch biosynthesis: 6, 7
- tetrapyrrole biosynthesis I (from glutamate): 6, 8
- NAD de novo biosynthesis I (from aspartate): 6, 5
- lipid IVA biosynthesis: 6, 6
- NAD salvage pathway I (PNC VI cycle): 6, 5
- Ac/N-end rule pathway: 6, 1
- Arg/N-end rule pathway (eukaryotic): 6, 2
- lipid IVA biosynthesis (P. putida): 6, 6
- galactitol degradation: 5, 55
- 1,3-propanediol biosynthesis (engineered): 5, 12
- 3-phenylpropanoate and 3-(3-hydroxyphenyl)propanoate degradation to 2-hydroxypentadienoate: 5, 8
- purine nucleobases degradation I (anaerobic): 5, 18
- reductive acetyl coenzyme A pathway I (homoacetogenic bacteria): 5, 5
- pentose phosphate pathway (non-oxidative branch) II: 5, 7
- pentose phosphate pathway (non-oxidative branch): 5, 8
- 3-methylbutanol biosynthesis (engineered): 5, 5
- 2-methylcitrate cycle I: 5, 5
- L-isoleucine biosynthesis IV: 5, 10
- cob(II)yrinate a,c-diamide biosynthesis II (late cobalt incorporation): 5, 7
- UDP-N-acetyl-D-glucosamine biosynthesis I: 5, 4
- chorismate biosynthesis from 3-dehydroquinate: 5, 7
- L-lysine fermentation to acetate and butanoate: 5, 14
- Entner-Doudoroff pathway II (non-phosphorylative): 5, 7
- 1-butanol autotrophic biosynthesis (engineered): 5, 11
- fatty acid elongation -- saturated: 5, 7
- ADP-L-glycero-beta-D-manno-heptose biosynthesis: 5, 4
- (5Z)-dodecenoate biosynthesis II: 5, 7
- ethanolamine utilization: 5, 20
- gallate degradation III (anaerobic): 5, 11
- L-isoleucine biosynthesis III: 5, 10
- L-isoleucine biosynthesis II: 5, 9
- L-ornithine biosynthesis I: 5, 6
- L-glutamine biosynthesis III: 5, 7
- adenosine nucleotides degradation II: 5, 10
- glyphosate degradation III: 5, 6
- inosine-5'-phosphate biosynthesis II: 5, 5
- inosine-5'-phosphate biosynthesis III: 5, 5
- 5-aminoimidazole ribonucleotide biosynthesis II: 5, 5
- 5-aminoimidazole ribonucleotide biosynthesis I: 5, 5
- superpathway of 5-aminoimidazole ribonucleotide biosynthesis: 5, 5
- D-galactose degradation I (Leloir pathway): 5, 8
- D-galacturonate degradation I: 5, 7
- L-arginine degradation II (AST pathway): 5, 5
- UMP biosynthesis III: 5, 9
- UMP biosynthesis I: 5, 9
- 3-hydroxypropanoate cycle: 5, 10
- type I lipoteichoic acid biosynthesis (S. aureus): 5, 12
- adenosylcobalamin salvage from cobalamin: 5, 2
- superpathway of adenosylcobalamin salvage from cobinamide I: 5, 5
- adenosylcobinamide-GDP salvage from cobinamide I: 5, 3
- CMP-3-deoxy-D-manno-octulosonate biosynthesis: 5, 6
- UTP and CTP dephosphorylation I: 5, 7
- L-methionine biosynthesis I: 5, 7
- flavin biosynthesis II (archaea): 5, 5
- sucrose biosynthesis I (from photosynthesis): 5, 11
- folate polyglutamylation: 5, 3
- incomplete reductive TCA cycle: 5, 15
- pyruvate fermentation to propanoate I: 5, 14
- photorespiration: 5, 11
- sucrose biosynthesis II: 5, 11
- glycogen degradation II: 5, 10
- glucose and glucose-1-phosphate degradation: 5, 9
- L-Ndelta-acetylornithine biosynthesis: 5, 4
- L-threonine degradation I: 5, 10
- L-ascorbate degradation I (bacterial, anaerobic): 5, 57
- pyridoxal 5'-phosphate salvage I: 5, 3
- 4-amino-2-methyl-5-diphosphomethylpyrimidine biosynthesis II: 5, 5
- 3,8-divinyl-chlorophyllide a biosynthesis III (aerobic, light independent): 5, 10
- 3,8-divinyl-chlorophyllide a biosynthesis I (aerobic, light-dependent): 5, 10
- L-rhamnose degradation I: 5, 4
- peptidoglycan biosynthesis II (staphylococci): 5, 9
- peptidoglycan biosynthesis IV (Enterococcus faecium): 5, 9
- stearate biosynthesis II (bacteria and plants): 5, 8
- polymyxin resistance: 5, 4
- peptidoglycan recycling II: 5, 9
- lipid IVA biosynthesis (2,3-diamino-2,3-dideoxy-D-glucopyranose-containing): 5, 5
- CDP-diacylglycerol biosynthesis III: 4, 6
- CDP-diacylglycerol biosynthesis II: 4, 6
- 4-deoxy-L-threo-hex-4-enopyranuronate degradation: 4, 6
- L-ascorbate biosynthesis VI (engineered pathway): 4, 4
- phosphopantothenate biosynthesis I: 4, 5
- 2-methylcitrate cycle II: 4, 4
- ubiquinol-8 biosynthesis (eukaryotic): 4, 4
- ubiquinol-9 biosynthesis (prokaryotic): 4, 4
- GDP-mannose biosynthesis: 4, 6
- pyruvate fermentation to acetone: 4, 8
- photosynthetic 3-hydroxybutanoate biosynthesis (engineered): 4, 10
- D-galactosamine and N-acetyl-D-galactosamine degradation: 4, 8
- N-acetyl-D-galactosamine degradation: 4, 8
- formaldehyde oxidation I: 4, 6
- acetylene degradation: 4, 18
- L-valine biosynthesis: 4, 9
- pyruvate fermentation to butanoate: 4, 10
- pyruvate fermentation to butanol I: 4, 10
- fatty acid beta-oxidation II (peroxisome): 4, 12
- fatty acid beta-oxidation VI (peroxisome): 4, 12
- purine deoxyribonucleosides degradation I: 4, 2
- adenine and adenosine salvage III: 4, 4
- autoinducer AI-2 biosynthesis I: 4, 2
- autoinducer AI-2 biosynthesis II (Vibrio): 4, 2
- S-adenosyl-L-methionine salvage I: 4, 5
- nucleoside and nucleotide degradation (archaea): 4, 4
- adenosine deoxyribonucleotides de novo biosynthesis II: 4, 7
- anaerobic energy metabolism (invertebrates, cytosol): 4, 14
- bacterial bioluminescence: 4, 8
- L-arginine biosynthesis I (via L-ornithine): 4, 7
- urea cycle: 4, 7
- biotin-carboxyl carrier protein assembly: 4, 5
- glyoxylate assimilation: 4, 9
- L-carnitine degradation I: 4, 4
- reactive oxygen species degradation: 4, 6
- CDP-diacylglycerol biosynthesis I: 4, 6
- superpathway of adenosylcobalamin salvage from cobinamide II: 4, 5
- adenosylcobinamideGDP salvage from cobinamide II: 4, 3
- pyrimidine deoxyribonucleosides salvage: 4, 5
- biotin biosynthesis from 8-amino-7-oxononanoate I: 4, 4
- CMP-8-amino-3,8-dideoxy-D-manno-octulosonate biosynthesis: 4, 5
- D-arabinose degradation I: 4, 5
- pyrimidine deoxyribonucleotide phosphorylation: 4, 6
- D-fructuronate degradation: 4, 6
- coenzyme A biosynthesis I (prokaryotic): 4, 3
- guanosine deoxyribonucleotides de novo biosynthesis II: 4, 7
- vanchrobactin biosynthesis: 4, 4
- siroheme biosynthesis: 4, 4
- dTDP-L-rhamnose biosynthesis: 4, 9
- dTDP-N-acetylthomosamine biosynthesis: 4, 7
- thiazole component of thiamine diphosphate biosynthesis II: 4, 6
- formaldehyde oxidation VII (THF pathway): 4, 2
- sucrose degradation IV (sucrose phosphorylase): 4, 5
- sucrose degradation II (sucrose synthase): 4, 6
- fucose degradation: 4, 5
- superpathway of glyoxylate cycle and fatty acid degradation: 4, 18
- GABA shunt: 4, 6
- D-galactarate degradation I: 4, 7
- guanosine ribonucleotides de novo biosynthesis: 4, 7
- D-glucarate degradation I: 4, 8
- glycolate and glyoxylate degradation I: 4, 9
- NAD/NADP-NADH/NADPH cytosolic interconversion (yeast): 4, 4
- glycogen biosynthesis I (from ADP-D-Glucose): 4, 6
- UDP-N-acetyl-D-galactosamine biosynthesis II: 4, 9
- UDP-N-acetyl-D-glucosamine biosynthesis II: 4, 8
- L-ornithine biosynthesis II: 4, 4
- L-proline biosynthesis I: 4, 3
- glycine betaine degradation I: 4, 4
- guanosine nucleotides degradation II: 4, 12
- guanosine nucleotides degradation III: 4, 11
- 3,8-divinyl-chlorophyllide a biosynthesis II (anaerobic): 4, 7
- inosine 5'-phosphate degradation: 4, 14
- superpathway of (Kdo)2-lipid A biosynthesis: 4, 3
- C4 photosynthetic carbon assimilation cycle, NADP-ME type: 4, 6
- NAD salvage pathway V (PNC V cycle): 4, 4
- NAD salvage pathway II (PNC IV cycle): 4, 3
- thiamine salvage IV (yeast): 4, 5
- thiamine formation from pyrithiamine and oxythiamine (yeast): 4, 5
- PWY-8187: 4, 4
- glycogen biosynthesis III (from alpha-maltose 1-phosphate): 4, 5
- L-cysteine biosynthesis VII (from S-sulfo-L-cysteine): 4, 4
- heme b biosynthesis I (aerobic): 4, 7
- ethylene biosynthesis III (microbes): 4, 4
- allantoin degradation IV (anaerobic): 4, 6
- peptidoglycan biosynthesis V (beta-lactam resistance): 4, 6
- 8-oxo-(d)GTP detoxification I: 4, 1
- 8-oxo-(d)GTP detoxification II: 4, 1
- starch degradation II: 4, 2
- xyloglucan degradation II (exoglucanase): 4, 4
- molybdopterin biosynthesis: 4, 7
- fatty acid salvage: 4, 11
- lipoate biosynthesis and incorporation (yeast): 4, 2
- guadinomine B biosynthesis: 4, 6
- hypoglycin biosynthesis: 4, 6
- gondoate biosynthesis (anaerobic): 4, 6
- peptidoglycan maturation (meso-diaminopimelate containing): 4, 11
- lipoprotein posttranslational modification: 4, 4
- arsenate detoxification I: 4, 6
- ubiquinol-7 biosynthesis (prokaryotic): 4, 4
- ubiquinol-10 biosynthesis (prokaryotic): 4, 4
- putrescine degradation II: 4, 4
- 3,6-anhydro-alpha-L-galactopyranose degradation: 3, 5
- ketogluconate metabolism: 3, 4
- L-idonate degradation: 3, 5
- chitin degradation to ethanol: 3, 4
- glucose degradation (oxidative): 3, 2
- methanogenesis from acetate: 3, 9
- PWY1ZNC-1: 3, 4
- ascorbate recycling (cytosolic): 3, 1
- pentose phosphate pathway (partial): 3, 3
- 2-hydroxypenta-2,4-dienoate degradation: 3, 5
- dTDP-D-desosamine biosynthesis: 3, 6
- dTDP-N-acetylviosamine biosynthesis: 3, 6
- citrate lyase activation: 3, 3
- L-selenocysteine biosynthesis I (bacteria): 3, 3
- 2-oxoglutarate decarboxylation to succinyl-CoA: 3, 4
- acetyl-CoA fermentation to butanoate: 3, 8
- L-valine degradation I: 3, 3
- chitin degradation I (archaea): 3, 4
- chitin degradation II (Vibrio): 3, 3
- chitin degradation III (Serratia): 3, 3
- drosopterin and aurodrosopterin biosynthesis: 3, 4
- pentose phosphate pathway (oxidative branch) I: 3, 4
- pyruvate fermentation to ethanol I: 3, 16
- 2'-deoxy-alpha-D-ribose 1-phosphate degradation: 3, 8
- pyruvate fermentation to ethanol III: 3, 12
- ethanol degradation IV: 3, 4
- ethanol degradation II: 3, 11
- pyruvate fermentation to acetate IV: 3, 12
- pyruvate fermentation to acetate II: 3, 10
- pyruvate fermentation to isobutanol (engineered): 3, 8
- pyruvate fermentation to (S)-acetoin: 3, 7
- crotonate fermentation (to acetate and cyclohexane carboxylate): 3, 9
- glutaryl-CoA degradation: 3, 9
- pyruvate fermentation to butanol II (engineered): 3, 9
- N-acetylneuraminate and N-acetylmannosamine degradation I: 3, 3
- purine deoxyribonucleosides degradation II: 3, 2
- adenine salvage: 3, 4
- adenine and adenosine salvage V: 3, 3
- L-cysteine biosynthesis VI (reverse transsulfuration): 3, 3
- adenosine ribonucleotides de novo biosynthesis: 3, 3
- L-threonine degradation III (to methylglyoxal): 3, 2
- L-arabinose degradation I: 3, 5
- dipicolinate biosynthesis: 3, 7
- L-homoserine biosynthesis: 3, 6
- beta-D-glucuronide and D-glucuronate degradation: 3, 2
- L-isoleucine biosynthesis V: 3, 3
- L-isoleucine degradation I: 3, 5
- cardiolipin biosynthesis I: 3, 7
- L-tyrosine biosynthesis I: 3, 7
- L-phenylalanine biosynthesis I: 3, 8
- adenosylcobalamin biosynthesis from adenosylcobinamide-GDP I: 3, 4
- UTP and CTP de novo biosynthesis: 3, 4
- pyrimidine deoxyribonucleosides degradation: 3, 5
- pyrimidine ribonucleosides salvage I: 3, 3
- aerobic respiration II (cytochrome c) (yeast): 3, 27
- aerobic respiration I (cytochrome c): 3, 33
- PWY-5386-1: 3, 5
- D-galactonate degradation: 3, 3
- coenzyme A biosynthesis II (eukaryotic): 3, 3
- biotin biosynthesis from 8-amino-7-oxononanoate II: 3, 3
- 2,3-dihydroxybenzoate biosynthesis: 3, 6
- tetrahydrofolate biosynthesis: 3, 4
- dTMP de novo biosynthesis (mitochondrial): 3, 5
- factor 430 biosynthesis: 3, 4
- cob(II)yrinate a,c-diamide biosynthesis I (early cobalt insertion): 3, 4
- dTDP-L-daunosamine biosynthesis: 3, 6
- dTDP-4-O-demethyl-beta-L-noviose biosynthesis: 3, 6
- methyl ketone biosynthesis (engineered): 3, 6
- formate assimilation into 5,10-methylenetetrahydrofolate: 3, 2
- bisabolene biosynthesis (engineered): 3, 2
- trans, trans-farnesyl diphosphate biosynthesis: 3, 2
- all-trans-farnesol biosynthesis: 3, 2
- sucrose degradation III (sucrose invertase): 3, 7
- mannitol cycle: 3, 2
- D-sorbitol degradation I: 3, 3
- enterobacterial common antigen biosynthesis: 3, 4
- 4-aminobutanoate degradation V: 3, 5
- D-galactose detoxification: 3, 3
- pectin degradation II: 3, 2
- glycine biosynthesis II: 3, 7
- glycine cleavage: 3, 7
- glucosylglycerol biosynthesis: 3, 5
- chitin derivatives degradation: 3, 5
- L-glutamate degradation XI (reductive Stickland reaction): 3, 4
- 6-hydroxymethyl-dihydropterin diphosphate biosynthesis I: 3, 5
- tetrahydromonapterin biosynthesis: 3, 4
- 6-hydroxymethyl-dihydropterin diphosphate biosynthesis III (Chlamydia): 3, 5
- toxoflavin biosynthesis: 3, 3
- heme b biosynthesis II (oxygen-independent): 3, 4
- sucrose degradation V (sucrose alpha-glucosidase): 3, 5
- superpathway of nicotine biosynthesis: 3, 3
- nicotine biosynthesis: 3, 3
- L-lyxose degradation: 3, 6
- L-lysine degradation X: 3, 8
- L-lysine degradation I: 3, 8
- conversion of succinate to propanoate: 3, 3
- NAD(P)/NADPH interconversion: 3, 23
- NAD biosynthesis from 2-amino-3-carboxymuconate semialdehyde: 3, 3
- aerobic respiration III (alternative oxidase pathway): 3, 32
- nitrate reduction X (dissimilatory, periplasmic): 3, 21
- tetrapyrrole biosynthesis II (from glycine): 3, 3
- L-citrulline degradation: 3, 7
- L-arginine degradation VI (arginase 2 pathway): 3, 2
- L-proline biosynthesis III: 3, 2
- L-serine biosynthesis I: 3, 7
- L-phenylalanine degradation IV (mammalian, via side chain): 3, 8
- phosphatidylcholine acyl editing: 3, 5
- heme b biosynthesis V (aerobic): 3, 5
- cyanate degradation: 3, 5
- cinnamate and 3-hydroxycinnamate degradation to 2-hydroxypentadienoate: 3, 6
- L-ascorbate degradation III: 3, 0
- seleno-amino acid biosynthesis (plants): 3, 5
- indole-3-acetate biosynthesis II: 3, 12
- L-proline degradation I: 3, 1
- [2Fe-2S] iron-sulfur cluster biosynthesis: 3, 4
- L-serine degradation: 3, 3
- L-cysteine degradation II: 3, 2
- L-tryptophan degradation II (via pyruvate): 3, 1
- D-serine degradation: 3, 1
- luteolin triglucuronide degradation: 3, 3
- biotin biosynthesis from 8-amino-7-oxononanoate III: 3, 3
- protein S-nitrosylation and denitrosylation: 3, 1
- adeninyl adenosylcobamide biosynthesis from adenosylcobinamide-GDP: 3, 4
- benzimidazolyl adenosylcobamide biosynthesis from adenosylcobinamide-GDP: 3, 4
- 5-hydroxybenzimidazolyl adenosylcobamide biosynthesis from adenosylcobinamide-GDP: 3, 4
- 5-methoxybenzimidazolyl adenosylcobamide biosynthesis from adenosylcobinamide-GDP: 3, 4
- 5-methoxy-6-methylbenzimidazolyl adenosylcobamide biosynthesis from adenosylcobinamide-GDP: 3, 4
- 5-methylbenzimidazolyl adenosylcobamide biosynthesis from adenosylcobinamide-GDP: 3, 4
- 2-methyladeninyl adenosylcobamide biosynthesis from adenosylcobinamide-GDP: 3, 4
- urea degradation I: 3, 2
- pederin biosynthesis: 3, 2
- arsenic detoxification (yeast): 3, 3
- cytochrome c biogenesis (system I type): 3, 3
- dipyrromethane cofactor biosynthesis: 3, 1
- benzoyl-CoA degradation I (aerobic): 3, 8
- formaldehyde oxidation II (glutathione-dependent): 3, 3
- pyruvate fermentation to acetoin III: 3, 1
- phytate degradation I: 3, 3
- guanosine nucleotides degradation I: 3, 11
- uracil degradation III: 3, 2
- pyruvate decarboxylation to acetyl CoA: 3, 6
- queuosine biosynthesis: 3, 3
- fructoselysine and psicoselysine degradation: 3, 3
- muropeptide degradation: 3, 3
- methylphosphonate degradation I: 3, 8
- thiamine salvage II: 3, 4
- glycerol-3-phosphate shuttle: 2, 5
- quinate degradation I: 2, 2
- NADPH to cytochrome c oxidase via plastocyanin: 2, 3
- photosynthesis light reactions: 2, 2
- oxalate degradation VI: 2, 13
- oxalate degradation III: 2, 13
- hydrogen production VI: 2, 10
- reductive acetyl coenzyme A pathway II (autotrophic methanogens): 2, 3
- carbon tetrachloride degradation II: 2, 3
- L-valine degradation III (oxidative Stickland reaction): 2, 2
- uracil degradation I (reductive): 2, 2
- tetrahydropteridine recycling: 2, 3
- nitrate reduction IV (dissimilatory): 2, 19
- assimilatory sulfate reduction I: 2, 3
- ascorbate glutathione cycle: 2, 1
- phosphopantothenate biosynthesis III (archaebacteria): 2, 2
- ubiquinol-9 biosynthesis (eukaryotic): 2, 2
- peptidoglycan biosynthesis III (mycobacteria): 2, 6
- plastoquinol-9 biosynthesis II: 2, 2
- streptomycin biosynthesis: 2, 3
- glycerol degradation V: 2, 2
- L-selenocysteine biosynthesis II (archaea and eukaryotes): 2, 2
- quinate degradation II: 2, 2
- 3-dehydroquinate biosynthesis I: 2, 4
- ethylmalonyl-CoA pathway: 2, 6
- 3-oxoadipate degradation: 2, 3
- acyl carrier protein metabolism: 2, 5
- vancomycin resistance I: 2, 3
- threo-tetrahydrobiopterin biosynthesis: 2, 3
- erythro-tetrahydrobiopterin biosynthesis I: 2, 3
- 5-oxo-L-proline metabolism: 2, 1
- gamma-glutamyl cycle: 2, 3
- CMP-legionaminate biosynthesis I: 2, 2
- superpathway of glycolysis and the Entner-Doudoroff pathway: 2, 3
- PWY-8254: 2, 1
- molybdenum cofactor biosynthesis: 2, 2
- L-threonine degradation IV: 2, 4
- 2-deoxy-D-ribose degradation I: 2, 6
- ethanol degradation I: 2, 11
- pyruvate fermentation to acetate III: 2, 2
- ethanol degradation III: 2, 2
- acetate and ATP formation from acetyl-CoA I: 2, 7
- acetoacetate degradation (to acetyl CoA): 2, 7
- pyruvate fermentation to (R)-acetoin I: 2, 6
- mevalonate pathway II (archaea): 2, 6
- methyl tert-butyl ether degradation: 2, 8
- mevalonate pathway IV (archaea): 2, 6
- isopropanol biosynthesis (engineered): 2, 6
- isoprene biosynthesis II (engineered): 2, 6
- ketolysis: 2, 7
- mevalonate pathway III (archaea): 2, 6
- 2-deoxy-D-ribose degradation II: 2, 7
- mevalonate pathway I: 2, 6
- (R)- and (S)-3-hydroxybutanoate biosynthesis (engineered): 2, 8
- 2-methylpropene degradation: 2, 8
- PWY66-429: 2, 5
- L-cysteine biosynthesis I: 2, 4
- fatty acid beta-oxidation (peroxisome, yeast): 2, 6
- 4-aminobenzoate biosynthesis: 2, 5
- adenine and adenosine salvage II: 2, 2
- adenine and adenosine salvage I: 2, 2
- sulfate activation for sulfonation: 2, 3
- adenosine deoxyribonucleotides de novo biosynthesis: 2, 6
- L-arginine degradation III (arginine decarboxylase/agmatinase pathway): 2, 4
- putrescine biosynthesis I: 2, 4
- L-threonine degradation II: 2, 2
- L-alanine degradation I: 2, 4
- pyruvate fermentation to ethanol II: 2, 10
- trehalose degradation VI (periplasmic): 2, 5
- allantoin degradation to ureidoglycolate II (ammonia producing): 2, 2
- allantoin degradation to ureidoglycolate I (urea producing): 2, 2
- phenylethylamine degradation I: 2, 2
- phenylethanol biosynthesis: 2, 5
- putrescine degradation IV: 2, 5
- putrescine degradation I: 2, 6
- ammonia oxidation III: 2, 1
- spermidine biosynthesis III: 2, 3
- nitric oxide biosynthesis II (mammals): 2, 3
- L-aspartate degradation II: 2, 9
- L-glutamate degradation II: 2, 5
- L-asparagine degradation III (mammalian): 2, 7
- superpathway of L-aspartate and L-asparagine biosynthesis: 2, 4
- spermidine biosynthesis II: 2, 6
- L-methionine biosynthesis IV: 2, 6
- platensimycin biosynthesis: 2, 6
- norspermidine biosynthesis: 2, 6
- grixazone biosynthesis: 2, 6
- 3-dehydroquinate biosynthesis II (archaea): 2, 6
- ectoine biosynthesis: 2, 6
- glycine betaine biosynthesis III (plants): 2, 3
- choline degradation IV: 2, 3
- choline degradation I: 2, 4
- glycine betaine biosynthesis I (Gram-negative bacteria): 2, 4
- maltose degradation: 2, 2
- trehalose degradation IV: 2, 6
- PWY-8184: 2, 2
- L-leucine degradation V (oxidative Stickland reaction): 2, 2
- L-leucine degradation I: 2, 2
- L-alanine biosynthesis I: 2, 2
- superoxide radicals degradation: 2, 5
- CMP phosphorylation: 2, 2
- citrate degradation: 2, 3
- cobalamin salvage (eukaryotic): 2, 2
- adenosylcobalamin biosynthesis from adenosylcobinamide-GDP II: 2, 2
- adenosylcobinamide-GDP biosynthesis from cobyrinate a,c-diamide: 2, 2
- homocysteine and cysteine interconversion: 2, 3
- pyrimidine ribonucleosides salvage III: 2, 4
- pyrimidine ribonucleosides salvage II: 2, 5
- pyrimidine ribonucleosides degradation: 2, 4
- Fe(II) oxidation: 2, 24
- methylglyoxal degradation VI: 2, 2
- purine deoxyribonucleosides salvage: 2, 1
- L-glucose degradation: 2, 3
- guanosine deoxyribonucleotides de novo biosynthesis I: 2, 6
- vibriobactin biosynthesis: 2, 4
- anguibactin biosynthesis: 2, 4
- acinetobactin biosynthesis: 2, 4
- bacillibactin biosynthesis: 2, 4
- sophorosyloxydocosanoate deacetylation: 2, 1
- formate to dimethyl sulfoxide electron transfer: 2, 13
- hydrogen to dimethyl sulfoxide electron transfer: 2, 20
- L-alanine degradation II (to D-lactate): 2, 3
- dTDP-alpha-D-mycaminose biosynthesis: 2, 5
- dTDP-L-mycarose biosynthesis: 2, 5
- dTDP-D-ravidosamine and dTDP-4-acetyl-D-ravidosamine biosynthesis: 2, 5
- dTDP-D-forosamine biosynthesis: 2, 5
- dTDP-6-deoxy-alpha-D-allose biosynthesis: 2, 5
- dTDP-3-acetamido-3,6-dideoxy-alpha-D-glucose biosynthesis: 2, 5
- dTDP-L-megosamine biosynthesis: 2, 5
- dTDP-beta-L-digitoxose biosynthesis: 2, 5
- dTDP-L-olivose biosynthesis: 2, 5
- dTDP-3-acetamido-alpha-D-fucose biosynthesis: 2, 5
- dTDP-beta-L-4-epi-vancosamine biosynthesis: 2, 5
- dTDP-D-beta-fucofuranose biosynthesis: 2, 5
- dTDP-D-olivose, dTDP-D-oliose and dTDP-D-mycarose biosynthesis: 2, 5
- pyrimidine deoxyribonucleotides dephosphorylation: 2, 2
- unsaturated, even numbered fatty acid beta-oxidation: 2, 5
- colibactin biosynthesis: 2, 4
- polyphosphate metabolism: 2, 6
- flavin biosynthesis IV (mammalian): 2, 1
- 5,6-dimethylbenzimidazole biosynthesis I (aerobic): 2, 7
- nitrate reduction III (dissimilatory): 2, 20
- formate to trimethylamine N-oxide electron transfer: 2, 8
- formate to nitrite electron transfer: 2, 9
- stellatic acid biosynthesis: 2, 1
- sucrose degradation I (sucrose phosphotransferase): 2, 32
- lactate biosynthesis (archaea): 2, 4
- nicotine degradation I (pyridine pathway): 2, 3
- 4-aminobutanoate degradation I: 2, 3
- 4-aminobutanoate degradation III: 2, 4
- 4-aminobutanoate degradation II: 2, 3
- tetrahydrofolate salvage from 5,10-methenyltetrahydrofolate: 2, 3
- poly(glycerol phosphate) wall teichoic acid biosynthesis: 2, 2
- poly(3-O-beta-D-glucopyranosyl-N-acetylgalactosamine 1-phosphate) wall teichoic acid biosynthesis: 2, 2
- Escherichia coli serotype O:85/Salmonella enterica serotype O:17 O antigen biosynthesis: 2, 2
- poly(ribitol phosphate) wall teichoic acid biosynthesis I (B. subtilis): 2, 2
- poly(ribitol phosphate) wall teichoic acid biosynthesis II (S. aureus): 2, 2
- Escherichia coli serotype O:1B/Salmonella enterica serotype O:42 O antigen biosynthesis: 2, 2
- Salmonella enterica serotype O:54 O antigen biosynthesis: 2, 2
- UDP-alpha-D-glucose biosynthesis I: 2, 4
- trehalose degradation II (cytosolic): 2, 7
- trehalose degradation V: 2, 7
- GDP-glucose biosynthesis: 2, 7
- trehalose degradation I (low osmolarity): 2, 6
- sorbitol biosynthesis II: 2, 2
- N-acetylglucosamine degradation I: 2, 4
- L-glutamate biosynthesis I: 2, 15
- glutathione-peroxide redox reactions: 2, 2
- glutathione biosynthesis: 2, 3
- glycerol degradation II: 2, 2
- glycerol degradation I: 2, 5
- ethylene glycol degradation: 2, 2
- glycolate and glyoxylate degradation II: 2, 5
- glycerophosphodiester degradation: 2, 6
- methylglyoxal degradation I: 2, 4
- mono-trans, poly-cis decaprenyl phosphate biosynthesis: 2, 2
- 6-hydroxymethyl-dihydropterin diphosphate biosynthesis IV (Plasmodium): 2, 3
- guanine and guanosine salvage II: 2, 4
- guanine and guanosine salvage: 2, 3
- tetrahydromethanopterin biosynthesis: 2, 3
- 6-hydroxymethyl-dihydropterin diphosphate biosynthesis II (Methanocaldococcus): 2, 3
- L-methionine biosynthesis III: 2, 3
- S-adenosyl-L-methionine cycle II: 2, 3
- L-threonine biosynthesis: 2, 3
- L-glutamate degradation VII (to butanoate): 2, 9
- D-glucosaminate degradation: 2, 51